D-Glutamine and D-glutamate metabolism in Lacticaseibacillus paracasei subsp. tolerans Lpl14
Subsystem of Lactobacillus paracasei subsp. tolerans Lpl14 (Tjmoutinho/Lactobacillus), a genome-scale metabolic model of Lacticaseibacillus paracasei subsp. tolerans Lpl14. It holds 3 reactions and 3 genes.
The model file names no subsystems; reactions are grouped by the subsystem or pathway that their identifiers have in BiGG, VMH, KEGG or MetaCyc, so a group may be only a fragment of its pathway.

1. glutamate racemase, EC 5.1.1.3
   L-Glutamate ⇌ D-Glutamate  (cytosol)
   Genes: 1256229_._3_._peg_._428 or 1256229_._3_._peg_._215

2. UDP-N-acetylmuramoyl-L-alanine:D-glutamate ligase(ADP-forming), EC 6.3.2.9
   ATP + D-Glutamate + UDP-N-acetylmuramoyl-L-alanine → ADP + Phosphate + H+ + UDP-N-acetylmuramoyl-L-alanyl-D-glutamate  (cytosol)
   Genes: 1256229_._3_._peg_._2348

3. UDP-N-acetylmuramate:L-alanine ligase (ADP-forming), EC 6.3.2.8
   ATP + L-Alanine + UDP-MurNAc → ADP + Phosphate + H+ + UDP-N-acetylmuramoyl-L-alanine  (cytosol)

Genes: 1256229_._3_._peg_._2348, 1256229_._3_._peg_._428, 1256229_._3_._peg_._215